AGORA2 Cutibacterium acnes HL103PA1: Glutathione metabolism
Organism: Cutibacterium acnes HL103PA1
5 reactions and 9 genes.

1. Alanyl Aminopeptidase (Cys-Gly) (AMPTASECG), EC 3.4.11.1, 3.4.11.2, 3.4.11.23, 3.4.13.-, 3.4.13.18
   L-cysteinylglycine + H2O → L-cysteine + Glycine  (cytosol)
   Genes: (HMPREF9341_RS00880 or WP_023033691.1 or HMPREF9341_RS02095) or HMPREF9341_RS02250 or HMPREF9341_RS11660 or HMPREF9341_RS11660 or WP_002521763.1
   Rhea 28786; KEGG R00899; MetaNetX MNXR95828

2. Gamma-Glutamylcysteine Synthetase (GLUCYS), EC 6.3.2.2
   ATP + L-cysteine + L-glutamate → ADP + gamma-L-Glutamyl-L-cysteine + H+ + phosphate  (cytosol)
   Rhea 13288; KEGG R00894; MetaNetX MNXR100074

3. Glutathione Synthetase (GTHS), EC 6.3.2.3
   ATP + gamma-L-Glutamyl-L-cysteine + Glycine → ADP + Reduced glutathione + H+ + phosphate  (cytosol)
   Rhea 13560; KEGG R00497; MetaNetX MNXR100450

4. Gamma-glutamyltransferase (GGTA), EC 2.3.2.2
   L-cysteinylglycine + L-glutamate → Reduced glutathione + H2O  (cytosol)
   MetaNetX MNXR31648

5. trypanothione:hydroperoxide oxidoreductase (TPTHOR)
   N1,N8-Bis(glutathionyl)spermidine + Hydroperoxide ⇌ H2O + ROH + Trypanothione disulfide  (cytosol)
   Genes: WP_002522173.1 or WP_002514430.1 or WP_002512661.1

Genes: HMPREF9341_RS00880, WP_023033691.1, HMPREF9341_RS02095, HMPREF9341_RS02250, HMPREF9341_RS11660, WP_002521763.1, WP_002522173.1, WP_002514430.1, WP_002512661.1